One subsystem of Arnold2014_fum2_Cntl_Loopless_Rmax (HAHerrmann/FluxSamplingCol0Fum2), a genome-scale metabolic model of Arabidopsis thaliana: 10 reactions and 12 genes.

1. ATase_h, EC 2.4.2.14
   H2O, water + 5-Phosphoribosyl 1-pyrophosphate + Glutamine => Diphosphate, Pyrophosphate + H+, proton + Glutamate + 5-Phospho-beta-D-ribosylamine  (chloroplast)
   Genes: ASE1 [AT2G16570] or ASE2 [AT4G34740] or ASE3 [AT4G38880]

2. Adenylo-SCA lyase, EC 4.3.2.2
   H+, proton + 1-(5-Phosphoribosyl)-4-(N-succino-carboxamide)-5-aminoimidazole => Fumarate + 5-Amino-1-(5-Phospho-D-ribosyl)imidazole-4-carboxamide  (chloroplast)
   Genes: AT4G18440 or AT1G36280

3. AICAR formyltransferase, EC 2.1.2.3
   10-Formyltetrahydrofolate + 5-Amino-1-(5-Phospho-D-ribosyl)imidazole-4-carboxamide => 5-phosphoribosyl-5-formamido-4-imidazole carboxamide + 2 H+, proton + 5,6,7,8-Tetrahydrofolate  (chloroplast)
   Genes: AT2G35040

4. IMP cyclohydrolase, EC 3.5.4.10
   5-phosphoribosyl-5-formamido-4-imidazole carboxamide => Inosine 5-phosphate + H2O, water  (chloroplast)
   Genes: AT2G35040

5. FGAM synthase, EC 6.3.5.3
   5-Phospho-D-ribosyl-N-formylglycineamide + Glutamine + ATP + H2O, water => 2 H+, proton + ADP + Orthophosphate + 5-Phospho-D-ribosyl-N-formylglycineamidine + Glutamate  (chloroplast)
   Genes: PUR4 [AT1G74260]

6. FGAM cyclo-ligase, EC 6.3.3.1
   5-Phospho-D-ribosyl-N-formylglycineamidine + ATP => ADP + Orthophosphate + H+, proton + 5-Aminoimidazole ribonucleotide  (chloroplast)
   Genes: PUR5 [AT3G55010]

7. AIR carboxylase, EC 4.1.1.21
   CO2, carbon dioxide + 5-Aminoimidazole ribonucleotide => H+, proton + 4-Carboxyaminoimidazole ribonucleotide  (chloroplast)
   Genes: AT2G37690

8. SAICAR synthase, EC 6.3.2.6
   Aspartate + ATP + 4-Carboxyaminoimidazole ribonucleotide => ADP + Orthophosphate + H+, proton + 1-(5-Phosphoribosyl)-4-(N-succino-carboxamide)-5-aminoimidazole  (chloroplast)
   Genes: PUR7 [AT3G21110]

9. PRA-Gly ligase, EC 6.3.4.13
   5-Phospho-beta-D-ribosylamine + Glycine + ATP => ADP + Orthophosphate + H+, proton + 5-Phospho-D-ribosylglycineamide  (chloroplast)
   Genes: PUR2 [AT1G09830]

10. GAR formyltransferase, EC 2.1.2.2
   5-Phospho-D-ribosylglycineamide + 10-Formyltetrahydrofolate => 2 H+, proton + 5-Phospho-D-ribosyl-N-formylglycineamide + 5,6,7,8-Tetrahydrofolate  (chloroplast)
   Genes: AT1G31220

Subsystem: IMP synthesis